One subsystem of AGORA2 Streptococcus mutans 66 2A, a genome-scale metabolic model of Streptococcus mutans 66 2A, version 2.01: 15 reactions and 17 genes.

1. ATP phosphoribosyltransferase, EC 2.4.2.17
   ATP + 5-Phospho-alpha-D-ribose 1-diphosphate → Diphosphate + 1-(5-Phosphoribosyl)-ATP  (cytosol)
   Genes: 857111.3.1223_2.peg or 857111.3.1224_1.peg
   MetaNetX MNXR68424

2. phosphoribosyl-ATP pyrophosphatase, EC 3.6.1.31
   H2O + 1-(5-Phosphoribosyl)-ATP → H+ + Diphosphate + 1-(5-Phosphoribosyl)-AMP  (cytosol)
   Genes: 857111.3.1233_4.peg
   MetaNetX MNXR4426

3. phosphoribosyl-AMP cyclohydrolase, EC 3.5.4.19
   H2O + 1-(5-Phosphoribosyl)-AMP → 1-(5-Phosphoribosyl)-5-[(5-phosphoribosylamino)methylideneamino]imidazole-4-carboxamide  (cytosol)
   Genes: 857111.3.1232_5.peg
   MetaNetX MNXR4424

4. 1-(5-phosphoribosyl)-5-[(5-phosphoribosylamino)methylideneamino)imidazole-4-carboxamide isomerase, EC 5.3.1.16
   1-(5-Phosphoribosyl)-5-[(5-phosphoribosylamino)methylideneamino]imidazole-4-carboxamide ⇌ 5-[(5-phospho-1-deoxyribulos-1-ylamino)methylideneamino]-1-(5-phosphoribosyl)imidazole-4-carboxamide  (cytosol)
   Genes: 857111.3.1230_6.peg
   MetaNetX MNXR4439

5. Imidazole-glycerol-3-phosphate synthase, EC 2.4.2.-
   L-glutamine + 5-[(5-phospho-1-deoxyribulos-1-ylamino)methylideneamino]-1-(5-phosphoribosyl)imidazole-4-carboxamide → 5-Amino-1-(5-Phospho-D-ribosyl)imidazole-4-carboxamide + D-erythro-1-(Imidazol-4-yl)glycerol 3-phosphate + L-glutamate + H+  (cytosol)
   Genes: 857111.3.1229_7.peg
   MetaNetX MNXR31741

6. imidazoleglycerol-phosphate dehydratase, EC 4.2.1.19
   D-erythro-1-(Imidazol-4-yl)glycerol 3-phosphate → H2O + 3-(Imidazol-4-yl)-2-oxopropyl phosphate  (cytosol)
   Genes: 857111.3.1227_8.peg
   MetaNetX MNXR3090

7. Histidinol-phosphate aminotransferase (EC 2.6.1.9)
   2-Oxoglutarate + L-Histidinol phosphate ⇌ L-glutamate + 3-(Imidazol-4-yl)-2-oxopropyl phosphate  (cytosol)
   Genes: 857111.3.1222_9.peg
   MetaNetX MNXR31722

8. formimidoylglutamase, EC 3.5.3.8
   N-Formimidoyl-L-glutamate + H2O + H+ → Formamide + L-glutamate  (cytosol)
   Genes: SMU94_RS02765
   MetaNetX MNXR33152

9. histidinol-phosphatase, EC 3.1.3.15
   H2O + L-Histidinol phosphate → L-Histidinol + phosphate  (cytosol)
   Genes: 857111.3.299_11.peg
   MetaNetX MNXR2969

10. histidinol dehydrogenase, EC 1.1.1.23
   H2O + L-Histidinol + 2 NAD+ → 3 H+ + L-histidine + 2 NADH  (cytosol)
   Genes: 857111.3.1225_15.peg
   MetaNetX MNXR2968

11. Histidine Decarboxylase, EC 4.1.1.22, 4.1.1.28
   H+ + L-histidine → CO2 + Histamine  (cytosol)
   Genes: WP_002304516.1 or SMU94_RS04015
   Rhea 20843; KEGG R01167; MetaNetX MNXR100581

12. L-histidinol:NAD+ oxidoreductase
   L-Histidinol + NAD+ ⇌ H+ + L-Histidinal + NADH  (cytosol)
   Genes: (WP_002304613.1 or SMU94_RS03305) or (SMU94_RS03305 or WP_002304613.1)
   MetaNetX MNXR58251

13. L-histidinal:NAD+ oxidoreductase
   H2O + L-Histidinal + NAD+ → 2 H+ + L-histidine + NADH  (cytosol)
   Genes: (SMU94_RS03305 or WP_002304613.1) or (SMU94_RS03305 or WP_002304613.1)
   MetaNetX MNXR59227

14. iad[c] amidohydrolase, EC 3.5.1.4
   H2O + Indole-3-acetamide → indole-3-acetate + Ammonium  (cytosol)
   Genes: SMU94_RS01405
   MetaNetX MNXR81679

15. N-Formyl-L-aspartate amidohydrolase
   H2O + N-Formyl-L-aspartate ⇌ L-aspartate + Formate  (cytosol)
   Genes: SMU94_RS04630

Subsystem: Histidine metabolism